One subsystem of Ectocarpus_Saccharina_orthofinder (natJimenez/eukaryo_methods), a genome-scale metabolic model of an organism or community that the file does not name: 5 reactions and 23 genes.

- a reduced [NADPH-hemoprotein reductase] + melatonin + oxygen -> 6-hydroxymelatonin + an oxidized [NADPH-hemoprotein reductase] + H2O in the cytosol. melatonin 6-hydroxylase, encoded by (CBJ25758.1) or (CBN74164.1) or (CBJ28407.1).
- 6-hydroxymelatonin + 3'-phosphoadenylyl-sulfate -> H+ + adenosine 3',5'-bisphosphate + 6-sulfatoxymelatonin in the cytosol. 6-hydroxymelatonin sulfotransferase, encoded by CBJ33197.1 and CBN74444.1 and CBN79302.1 and CBJ33050.1.
- a reduced [NADPH-hemoprotein reductase] + oxygen + melatonin -> formaldehyde + an oxidized [NADPH-hemoprotein reductase] + H2O + N-acetyl-serotonin in the cytosol. melatonin O-demethylase, encoded by (CBJ25758.1) or (CBN74164.1) or (CBJ28407.1).
- N-acetyl-serotonin + 3'-phosphoadenylyl-sulfate -> adenosine 3',5'-bisphosphate + N-acetyl-serotonin sulfate + H+ in the cytosol. N-acetyl-serotonin sulfotransferase, encoded by CBJ33197.1 and CBN74444.1 and CBN79302.1 and CBJ33050.1.
- UDP-α-D-glucuronate + N-acetyl-serotonin -> UDP + H+ + N-acetyl-serotonin glucuronide in the cytosol. glucuronosyltransferase, encoded by (CBN78143.1) or (CBN74915.1) or (CBJ30355.1) or (CBN75267.1) or (CBN78292.1 and CBJ26480.1) or (CBN75567.1) or (CBN80300.1) or (CBN78292.1 and CBJ26480.1) or (CBJ48876.1 and CBJ48874.1 and CBJ48880.1 and CBJ48877.1) or (CBJ31824.1) or (CBN78292.1 and CBJ26480.1) or (CBJ48876.1 and CBJ48874.1 and CBJ48880.1 and CBJ48877.1) or (CBN79165.1) or (CBN77257.1) or (CBJ25879.1) or (CBN78292.1 and CBJ26480.1).

Subsystem: melatonin degradation I